ecYeastGEM_HiT (SysBioChalmers/workshops): Biosynthesis of antibiotics (part 1 of 3)
Organism: Saccharomyces cerevisiae S288C
538 reactions and 219 genes.

- D-erythrose 4-phosphate + H2O + phosphoenolpyruvate -> pmet_r_0020 in the mitochondrion. 2-deoxy-D-arabino-heptulosonate 7-phosphate synthetase (arm), encoded by ARO3 or ARO4.
- pmet_r_0020 [mitochondrion] + 2.2769e-06 prot_P14843 [cytoplasm] -> 7-phospho-2-dehydro-3-deoxy-D-arabino-heptonic acid [mitochondrion] + phosphate [mitochondrion]. 2-deoxy-D-arabino-heptulosonate 7-phosphate synthetase (No1), encoded by ARO3.
- pmet_r_0020 [mitochondrion] + 2.2769e-06 prot_P32449 [cytoplasm] -> 7-phospho-2-dehydro-3-deoxy-D-arabino-heptonic acid [mitochondrion] + phosphate [mitochondrion]. 2-deoxy-D-arabino-heptulosonate 7-phosphate synthetase (No2), encoded by ARO4.
- (2S)-2-isopropyl-3-oxosuccinate + H+ + 2.2474e-07 prot_P47176 -> 4-methyl-2-oxopentanoate + CO2 in the cytoplasm. 2-oxo-4-methyl-3-carboxypentanoate decarboxylation (No1), encoded by BAT2.
- 4-methyl-2-oxopentanoate + H+ + 3.268e-05 prot_Q07471 -> 3-methylbutanal + CO2 in the cytoplasm. 4-methyl-2-oxopentanoate decarboxylase (No1), encoded by THI3.
- 3-methylbutanal + H+ + NADH -> pmet_r_0179 in the cytoplasm. aldehyde dehydrogenase (isoamyl alcohol, NAD) (arm), encoded by ADH5 or SFA1 or ADH1.
- 3.1281e-05 prot_P38113 + pmet_r_0179 -> isoamylol + NAD in the cytoplasm. aldehyde dehydrogenase (isoamyl alcohol, NAD) (No1), encoded by ADH5.
- 8.0515e-06 prot_P32771 + pmet_r_0179 -> isoamylol + NAD in the cytoplasm. aldehyde dehydrogenase (isoamyl alcohol, NAD) (No2), encoded by SFA1.
- 3.0864e-07 prot_P00330 + pmet_r_0179 -> isoamylol + NAD in the cytoplasm. aldehyde dehydrogenase (isoamyl alcohol, NAD) (No3), encoded by ADH1.
- 3-methylbutanal + H+ + NADPH -> pmet_r_0181 in the cytoplasm. aldehyde dehydrogenase (isoamyl alcohol, NADP) (arm), encoded by ADH7 or ADH6.
- 2.8993e-08 prot_P25377 + pmet_r_0181 -> isoamylol + NADP(+) in the cytoplasm. aldehyde dehydrogenase (isoamyl alcohol, NADP) (No1), encoded by ADH7.
- acetaldehyde + H2O + NADP(+) + 1.2626e-05 prot_P54115 -> acetate + 2 H+ + NADPH in the cytoplasm. aldehyde dehydrogenase (acetaldehyde, NADP) (No1), encoded by ALD6.
- acetate + ATP + CoA -> pmet_r_0112 in the cytoplasm. acetyl-CoA synthetase (arm), encoded by ACS1 or ACS2.
- pmet_r_0112 + 4.4516e-06 prot_Q01574 -> acetyl-CoA + AMP + diphosphate in the cytoplasm. acetyl-CoA synthetase (No1), encoded by ACS1.
- 2 acetyl-CoA + 3.0864e-07 prot_P41338 -> acetoacetyl-CoA + CoA in the cytoplasm. acetyl-CoA C-acetyltransferase (No1), encoded by ERG10.
- acetoacetyl-CoA + acetyl-CoA + H2O + 0.00066934 prot_P54839 -> 3-hydroxy-3-methylglutaryl-CoA + CoA + H+ in the cytoplasm. hydroxymethylglutaryl CoA synthase (No1), encoded by ERG13.
- 3-hydroxy-3-methylglutaryl-CoA + 2 H+ + 2 NADPH -> pmet_r_0558 in the cytoplasm. hydroxymethylglutaryl CoA reductase (arm), encoded by HMG2 or HMG1.
- pmet_r_0558 + 6.00259e-06 prot_P12684 -> (R)-mevalonate + CoA + 2 NADP(+) in the cytoplasm. hydroxymethylglutaryl CoA reductase (No1), encoded by HMG2.
- (R)-mevalonate + ATP + 1.2684e-05 prot_P07277 -> (R)-5-phosphomevalonic acid + ADP + H+ in the cytoplasm. mevalonate kinase (atp) (No1), encoded by ERG12.
- (R)-5-phosphomevalonic acid + ATP + 8.1699e-05 prot_P24521 -> (R)-5-diphosphomevalonic acid + ADP in the cytoplasm. phosphomevalonate kinase (No1), encoded by ERG8.
- (R)-5-diphosphomevalonic acid + ATP + 5.6689e-05 prot_P32377 -> ADP + CO2 + isopentenyl diphosphate + phosphate in the cytoplasm. mevalonate pyrophoshate decarboxylase (No1), encoded by MVD1.
- isopentenyl diphosphate + prenyl diphosphate(3-) + 0.00025253 prot_P08524 -> diphosphate + geranyl diphosphate in the cytoplasm. dimethylallyltranstransferase (No1), encoded by ERG20.
- geranyl diphosphate + isopentenyl diphosphate + 0.00025253 prot_P08524 -> farnesyl diphosphate + diphosphate in the cytoplasm. geranyltranstransferase (No1), encoded by ERG20.
- farnesyl diphosphate + isopentenyl diphosphate + 8.4175e-05 prot_Q12051 -> geranylgeranyl diphosphate + diphosphate in the cytoplasm. farnesyltranstransferase (No1), encoded by BTS1.
- 2 farnesyl diphosphate + H+ + NADPH + 0.00016835 prot_P29704 -> 2 diphosphate + NADP(+) + squalene in the cytoplasm. squalene synthase (No1), encoded by ERG9.
- H2O + indol-3-ylacetaldehyde + NADP(+) + 1.2626e-05 prot_P54115 -> 2 H+ + indole-3-acetate + NADPH in the cytoplasm. aldehyde dehydrogenase (indole-3-acetaldehyde, NADP) (No1), encoded by ALD6.
- NADP(+) + zymosterol intermediate 1c + 2.3304e-08 prot_P53199 -> CO2 + H+ + NADPH + zymosterol intermediate 2 in the cytoplasm. C-3 sterol dehydrogenase (No1), encoded by ERG26.
- H+ + NADPH + zymosterol intermediate 2 + 0.00038052 prot_Q12452 -> NADP(+) + zymosterol in the cytoplasm. C-3 sterol keto reductase (zymosterol) (No1), encoded by ERG27.
- D-glucose 6-phosphate + NADP(+) + 4.3897e-07 prot_P11412 -> 6-O-phosphono-D-glucono-1,5-lactone + H+ + NADPH in the cytoplasm. glucose 6-phosphate dehydrogenase (No1), encoded by ZWF1.
- 6-O-phosphono-D-glucono-1,5-lactone + H2O -> pmet_r_0091 in the cytoplasm. 6-phosphogluconolactonase (arm), encoded by SOL4 or SOL3.
- pmet_r_0091 + 2.7778e-05 prot_P53315 -> 6-phospho-D-gluconate + H+ in the cytoplasm. 6-phosphogluconolactonase (No1), encoded by SOL4.
- 6-phospho-D-gluconate + NADP(+) -> pmet_r_0889 in the cytoplasm. phosphogluconate dehydrogenase (arm), encoded by GND2 or GND1.
- pmet_r_0889 + 7.6313e-06 prot_P53319 -> CO2 + D-ribulose 5-phosphate + NADPH in the cytoplasm. phosphogluconate dehydrogenase (No1), encoded by GND2.
- D-ribulose 5-phosphate + 2.8935e-05 prot_Q12189 -> ribose-5-phosphate in the cytoplasm. ribose-5-phosphate isomerase (No1), encoded by RKI1.
- ATP + ribose-5-phosphate -> pmet_r_0916 in the cytoplasm. phosphoribosylpyrophosphate synthetase (arm), encoded by (PRS1 and PRS2) or (PRS1 and PRS3) or (PRS1 and PRS4) or (PRS2 and PRS5) or (PRS4 and PRS5).
- pmet_r_0916 + 0.00042088 prot_P32895 + 0.00042088 prot_P38620 -> AMP + H+ + PRPP in the cytoplasm. phosphoribosylpyrophosphate synthetase (No1), encoded by PRS1 and PRS2.
- anthranilate + PRPP + 9.5785e-05 prot_P07285 -> diphosphate + N-(5-phospho-beta-D-ribosyl)anthranilate in the cytoplasm. anthranilate phosphoribosyltransferase (No1), encoded by TRP4.
- N-(5-phospho-beta-D-ribosyl)anthranilate + 4.0258e-06 prot_P00912 -> 1-(2-carboxyphenylamino)-1-deoxy-D-ribulose 5-phosphate in the cytoplasm. phosphoribosylanthranilate isomerase (No1), encoded by TRP1.
- 1-(2-carboxyphenylamino)-1-deoxy-D-ribulose 5-phosphate + H+ + 2.5025e-05 prot_P00937 -> 1-C-(indol-3-yl)glycerol 3-phosphate + CO2 + H2O in the cytoplasm. indole-3-glycerol-phosphate synthase (No1), encoded by TRP3.
- 1-C-(indol-3-yl)glycerol 3-phosphate + L-serine + 0.012456 prot_P00931 -> glyceraldehyde 3-phosphate + H2O + L-tryptophan in the cytoplasm. tryptophan synthase (indoleglycerol phosphate) (No1), encoded by TRP5.
- glyceraldehyde 3-phosphate + NAD + phosphate -> pmet_r_0486 in the cytoplasm. glyceraldehyde-3-phosphate dehydrogenase (arm), encoded by TDH3 or TDH1 or TDH2.
- pmet_r_0486 + 3.0525e-05 prot_P00359 -> 1,3-bisphospho-D-glycerate + H+ + NADH in the cytoplasm. glyceraldehyde-3-phosphate dehydrogenase (No1), encoded by TDH3.
- 1,3-bisphospho-D-glycerate + 4.8225e-07 prot_P00950 -> 2,3-bisphospho-D-glyceric acid + H+ in the cytoplasm. diphosphoglyceromutase (No1), encoded by GPM1.
- 2,3-bisphospho-D-glyceric acid + H+ + 4.8225e-07 prot_P00950 -> 1,3-bisphospho-D-glycerate in the cytoplasm. diphosphoglyceromutase (reversible) (No1), encoded by GPM1.
- 1,3-bisphospho-D-glycerate + ADP + 5.1757e-07 prot_P00560 -> 3-phosphonato-D-glycerate(3-) + ATP in the cytoplasm. phosphoglycerate kinase (No1), encoded by PGK1.
- 3-phosphonato-D-glycerate(3-) + NAD -> pmet_r_0891 in the cytoplasm. phosphoglycerate dehydrogenase (arm), encoded by SER3 or SER33.
- pmet_r_0891 + 8.9318e-07 prot_P40054 -> 3-phospho-hydroxypyruvate + H+ + NADH in the cytoplasm. phosphoglycerate dehydrogenase (No1), encoded by SER3.
- 3-phospho-hydroxypyruvate + L-glutamate + 0.00011156 prot_P33330 -> 2-oxoglutarate + 3-phospho-serine in the cytoplasm. phosphoserine transaminase (No1), encoded by SER1.
- 2-oxoglutarate + L-aspartate + 8.6266e-07 prot_P23542 -> L-glutamate + oxaloacetate in the cytoplasm. aspartate transaminase (No1), encoded by AAT2.
- 2-oxoadipic acid + L-glutamate -> pmet_r_0018 in the cytoplasm. 2-aminoadipate transaminase (arm), encoded by YER152C or ARO8 or BNA3.
- pmet_r_0018 + 1.8038e-07 prot_P10356 -> 2-oxoglutarate + L-2-aminoadipate in the cytoplasm. 2-aminoadipate transaminase (No1), encoded by YER152C.
- 2-oxoglutarate + H+ + L-glutamine + NADH + 3.9683e-06 prot_Q12680 -> 2 L-glutamate + NAD in the cytoplasm. glutamate synthase (NADH2) (No1), encoded by GLT1.
- ATP + L-glutamate + 2.4123e-05 prot_P32264 -> ADP + L-gamma-glutamyl phosphate in the cytoplasm. glutamate 5-kinase (No1), encoded by PRO1.
- H+ + L-gamma-glutamyl phosphate + NADPH + 3.1271e-06 prot_P54885 -> L-glutamic 5-semialdehyde + NADP(+) + phosphate in the cytoplasm. glutamate-5-semialdehyde dehydrogenase (No1), encoded by PRO2.
- isocitrate + NADP(+) + 4.7646e-06 prot_P41939 -> 2-oxoglutarate + CO2 + NADPH in the cytoplasm. isocitrate dehydrogenase (NADP) (No1), encoded by IDP2.
- 2-oxoglutarate + L-isoleucine + 2.584e-07 prot_P47176 -> (S)-3-methyl-2-oxopentanoate + L-glutamate in the cytoplasm. isoleucine transaminase (No1), encoded by BAT2.
- (S)-3-methyl-2-oxopentanoate + H+ -> pmet_r_0064 in the cytoplasm. 3-methyl-2-oxopentanoate decarboxylase (arm), encoded by THI3 or PDC6 or PDC1 or PDC5.
- pmet_r_0064 + 0.001462 prot_Q07471 -> 2-methylbutanal + CO2 in the cytoplasm. 3-methyl-2-oxopentanoate decarboxylase (No1), encoded by THI3.
- 2-methylbutanal + H+ + NADH -> pmet_r_0166 in the cytoplasm. aldehyde dehydrogenase (2-methylbutanol, NAD) (arm), encoded by ADH5 or SFA1 or ADH1.
- pmet_r_0166 + 3.1281e-05 prot_P38113 -> 2-methylbutanol + NAD in the cytoplasm. aldehyde dehydrogenase (2-methylbutanol, NAD) (No1), encoded by ADH5.
- pmet_r_0166 + 8.0515e-06 prot_P32771 -> 2-methylbutanol + NAD in the cytoplasm. aldehyde dehydrogenase (2-methylbutanol, NAD) (No2), encoded by SFA1.
- pmet_r_0166 + 3.0864e-07 prot_P00330 -> 2-methylbutanol + NAD in the cytoplasm. aldehyde dehydrogenase (2-methylbutanol, NAD) (No3), encoded by ADH1.
- 2-methylbutanal + H+ + NADPH -> pmet_r_0168 in the cytoplasm. aldehyde dehydrogenase (2-methylbutanol, NADP) (arm), encoded by ADH7 or YPR1 or ADH6.
- pmet_r_0168 + 4.2735e-05 prot_P25377 -> 2-methylbutanol + NADP(+) in the cytoplasm. aldehyde dehydrogenase (2-methylbutanol, NADP) (No1), encoded by ADH7.
- NADP(+) + prephenate + 1.0562e-05 prot_P20049 -> 3-(4-hydroxyphenyl)pyruvate + CO2 + NADPH in the cytoplasm. prephenate dehydrogenase (NADP) (No1), encoded by TYR1.
- 3-(4-hydroxyphenyl)pyruvate + L-glutamate + 2.3148e-07 prot_P53090 -> 2-oxoglutarate + L-tyrosine in the cytoplasm. tyrosine transaminase (No1), encoded by ARO8.
- 2-oxoglutarate + erythro-4-hydroxy-L-glutamic acid + 8.6266e-07 prot_P23542 -> 4-hydroxy-2-oxoglutarate + L-glutamate in the cytoplasm. L-erythro-4-hydroxyglutamate:2-oxoglutarate aminotransferase (No1), encoded by AAT2.
- 3-(imidazol-4-yl)-2-oxopropyl dihydrogen phosphate + L-glutamate + 8.9606e-08 prot_P07172 -> 2-oxoglutarate + L-histidinol phosphate in the cytoplasm. histidinol-phosphate transaminase (No1), encoded by HIS5.
- 2-oxoglutarate + L-leucine + 3.0933e-07 prot_P47176 -> 4-methyl-2-oxopentanoate + L-glutamate in the cytoplasm. leucine transaminase (No1), encoded by BAT2.
- 4-methyl-2-oxopentanoate + L-glutamate + 2.584e-07 prot_P47176 -> 2-oxoglutarate + L-leucine in the cytoplasm. leucine transaminase (reversible) (No1), encoded by BAT2.
- 2-oxoglutarate + ornithine + 2.8534e-06 prot_P07991 -> L-glutamate + L-glutamic 5-semialdehyde in the cytoplasm. ornithine transaminase (No1), encoded by CAR2.
- H+ + L-allysine + L-glutamate + NADPH + 8.4748e-07 prot_P38999 -> H2O + L-saccharopine + NADP(+) in the cytoplasm. saccharopine dehydrogenase (NADP, L-glutamate forming) (No1), encoded by LYS9.
- H2O + L-saccharopine + NAD + 1.4775e-05 prot_P38998 -> 2-oxoglutarate + H+ + L-lysine + NADH in the cytoplasm. saccharopine dehydrogenase (NAD, L-lysine forming) (No1), encoded by LYS1.
- 2-oxoglutarate + L-phenylalanine + 2.3148e-07 prot_P53090 -> keto-phenylpyruvate + L-glutamate in the cytoplasm. phenylalanine transaminase (No1), encoded by ARO8.
- keto-phenylpyruvate + L-tryptophan + 7.9365e-07 prot_P38840 -> indole-3-pyruvate + L-phenylalanine in the cytoplasm. tryptophan transaminase (No1), encoded by ARO9.
- H+ + indole-3-pyruvate -> pmet_r_0567 in the cytoplasm. indole-3-pyruvate decarboxylase (arm), encoded by PDC6 or PDC1 or PDC5.
- 4.4803e-06 prot_P26263 + pmet_r_0567 -> CO2 + indol-3-ylacetaldehyde in the cytoplasm. indole-3-pyruvate decarboxylase (No1), encoded by PDC6.
- H+ + indol-3-ylacetaldehyde + NADH -> pmet_r_0186 in the cytoplasm. aldehyde dehydrogenase (tryptophol, NAD) (arm), encoded by ADH5 or SFA1 or ADH1.
- 3.1281e-05 prot_P38113 + pmet_r_0186 -> NAD + tryptophol in the cytoplasm. aldehyde dehydrogenase (tryptophol, NAD) (No1), encoded by ADH5.
- 8.0515e-06 prot_P32771 + pmet_r_0186 -> NAD + tryptophol in the cytoplasm. aldehyde dehydrogenase (tryptophol, NAD) (No2), encoded by SFA1.
- 3.0864e-07 prot_P00330 + pmet_r_0186 -> NAD + tryptophol in the cytoplasm. aldehyde dehydrogenase (tryptophol, NAD) (No3), encoded by ADH1.
- 1.91571e-06 prot_P06169 + pmet_r_0567 -> CO2 + indol-3-ylacetaldehyde in the cytoplasm. indole-3-pyruvate decarboxylase (No2), encoded by PDC1.
- 4.4803e-06 prot_P16467 + pmet_r_0567 -> CO2 + indol-3-ylacetaldehyde in the cytoplasm. indole-3-pyruvate decarboxylase (No3), encoded by PDC5.
- L-phenylalanine + pyruvate + 2.3148e-07 prot_P38840 -> keto-phenylpyruvate + L-alanine in the cytoplasm. phenylalanine transaminase (No1), encoded by ARO9.
- keto-phenylpyruvate + L-glutamate + 2.3148e-07 prot_P53090 -> 2-oxoglutarate + L-phenylalanine in the cytoplasm. phenylalanine transaminase (reversible) (No1), encoded by ARO8.
- 2-oxoglutarate + L-tryptophan + 7.9365e-07 prot_P53090 -> indole-3-pyruvate + L-glutamate in the cytoplasm. tryptophan transaminase (No1), encoded by ARO8.
- L-glutamate + oxaloacetate + 4.8393e-07 prot_P23542 -> 2-oxoglutarate + L-aspartate in the cytoplasm. aspartate transaminase (reversible) (No1), encoded by AAT2.
- 2-oxoglutarate + L-valine + 2.2474e-07 prot_P47176 -> 3-methyl-2-oxobutanoate + L-glutamate in the cytoplasm. valine transaminase (No1), encoded by BAT2.
- 3-methyl-2-oxobutanoate + H+ -> pmet_r_0062 in the cytoplasm. 3-methyl-2-oxobutanoate decarboxylase (arm), encoded by PDC6 or PDC1 or PDC5.
- pmet_r_0062 + 4.4803e-06 prot_P26263 -> CO2 + isobutyraldehyde in the cytoplasm. 3-methyl-2-oxobutanoate decarboxylase (No1), encoded by PDC6.
- H+ + isobutyraldehyde + NADH -> pmet_r_0182 in the cytoplasm. aldehyde dehydrogenase (isobutyl alcohol, NAD) (arm), encoded by ADH5 or SFA1 or ADH1.
- 3.1281e-05 prot_P38113 + pmet_r_0182 -> isobutanol + NAD in the cytoplasm. aldehyde dehydrogenase (isobutyl alcohol, NAD) (No1), encoded by ADH5.
- 8.0515e-06 prot_P32771 + pmet_r_0182 -> isobutanol + NAD in the cytoplasm. aldehyde dehydrogenase (isobutyl alcohol, NAD) (No2), encoded by SFA1.
- 3.0864e-07 prot_P00330 + pmet_r_0182 -> isobutanol + NAD in the cytoplasm. aldehyde dehydrogenase (isobutyl alcohol, NAD) (No3), encoded by ADH1.
- H+ + isobutyraldehyde + NADPH -> pmet_r_0184 in the cytoplasm. aldehyde dehydrogenase (isobutyl alcohol, NADP) (arm), encoded by ADH7 or ADH6.
- 4.2735e-05 prot_P25377 + pmet_r_0184 -> isobutanol + NADP(+) in the cytoplasm. aldehyde dehydrogenase (isobutyl alcohol, NADP) (No1), encoded by ADH7.
- 3.0864e-07 prot_Q04894 + pmet_r_0184 -> isobutanol + NADP(+) in the cytoplasm. aldehyde dehydrogenase (isobutyl alcohol, NADP) (No2), encoded by ADH6.
- pmet_r_0062 + 4.4803e-06 prot_P06169 -> CO2 + isobutyraldehyde in the cytoplasm. 3-methyl-2-oxobutanoate decarboxylase (No2), encoded by PDC1.
- pmet_r_0062 + 4.4803e-06 prot_P16467 -> CO2 + isobutyraldehyde in the cytoplasm. 3-methyl-2-oxobutanoate decarboxylase (No3), encoded by PDC5.
- 3-methyl-2-oxobutanoate + L-glutamate + 2.584e-07 prot_P47176 -> 2-oxoglutarate + L-valine in the cytoplasm. valine transaminase (reversible) (No1), encoded by BAT2.
- 2-oxoglutarate + L-2-aminoadipate -> pmet_r_0018_REV in the cytoplasm. 2-aminoadipate transaminase (reversible) (arm), encoded by YER152C or ARO8 or BNA3.
- 9.992e-07 prot_P10356 + pmet_r_0018_REV -> 2-oxoadipic acid + L-glutamate in the cytoplasm. 2-aminoadipate transaminase (reversible) (No1), encoded by YER152C.
- (S)-3-methyl-2-oxopentanoate + L-glutamate + 2.584e-07 prot_P47176 -> 2-oxoglutarate + L-isoleucine in the cytoplasm. isoleucine transaminase (reversible) (No1), encoded by BAT2.
- 2-oxoglutarate + CO2 + NADPH + 3.858e-06 prot_P41939 -> isocitrate + NADP(+) in the cytoplasm. isocitrate dehydrogenase (NADP) (reversible) (No1), encoded by IDP2.
- isocitrate + 1.9384e-06 prot_P19414 -> cis-aconitate + H2O in the cytoplasm. cis-aconitate(3-) to isocitrate (reversible) (No1), encoded by ACO1.
- cis-aconitate + H2O + 1.9384e-06 prot_P19414 -> isocitrate in the cytoplasm. cis-aconitate(3-) to isocitrate (No1), encoded by ACO1.
- cis-aconitate + H2O + 1.9384e-06 prot_P19414 -> citrate in the cytoplasm. citrate to cis-aconitate(3-), cytoplasmic (reversible) (No1), encoded by ACO1.
- citrate + 1.9384e-06 prot_P19414 -> cis-aconitate + H2O in the cytoplasm. citrate to cis-aconitate(3-), cytoplasmic (No1), encoded by ACO1.
- 2-oxoglutarate + L-tyrosine + 5.5556e-07 prot_P53090 -> 3-(4-hydroxyphenyl)pyruvate + L-glutamate in the cytoplasm. tyrosine transaminase (reversible) (No1), encoded by ARO8.
- 3-(4-hydroxyphenyl)pyruvate + L-alanine + 1.8038e-07 prot_P38840 -> L-tyrosine + pyruvate in the cytoplasm. tyrosine transaminase (No1), encoded by ARO9.
- L-tyrosine + pyruvate + 5.5556e-07 prot_P38840 -> 3-(4-hydroxyphenyl)pyruvate + L-alanine in the cytoplasm. tyrosine transaminase (reversible) (No1), encoded by ARO9.
- glyoxylate + L-alanine + 2.1204e-06 prot_P43567 -> L-glycine + pyruvate in the cytoplasm. alanine glyoxylate aminotransferase (No1), encoded by AGX1.
- 5-phosphoribosylamine + ATP + L-glycine + 3.9683e-05 prot_P07244 -> 5-phospho-ribosyl-glycineamide + ADP + H+ + phosphate in the cytoplasm. phosphoribosylglycinamidine synthetase (No1), encoded by ADE57.
- 10-formyl-THF + 5-phospho-ribosyl-glycineamide + 3.7037e-05 prot_P04161 -> 5'-phosphoribosyl-N-formylglycineamide + H+ + THF in the cytoplasm. glycinamide ribotide transformylase (No1), encoded by ADE8.
- 5'-phosphoribosyl-N-formylglycineamide + ATP + H2O + L-glutamine + 0.0055556 prot_P38972 -> 5'-phosphoribosyl-N-formylglycineamidine + ADP + H+ + L-glutamate + phosphate in the cytoplasm. 5'-phosphoribosylformyl glycinamidine synthetase (No1), encoded by ADE6.
- 5'-phosphoribosyl-N-formylglycineamidine + ATP + 3.9683e-05 prot_P07244 -> 5'-phosphoribosyl-5-aminoimidazole + ADP + 2 H+ + phosphate in the cytoplasm. phopshoribosylaminoimidazole synthetase (No1), encoded by ADE57.
- L-serine + THF + 1.8519e-05 prot_P37291 -> 5,10-methylenetetrahydrofolate + H2O + L-glycine in the cytoplasm. glycine hydroxymethyltransferase (No1), encoded by SHM2.
- 5,10-methylenetetrahydrofolate + H2O + L-glycine + 1.7581e-05 prot_P37291 -> L-serine + THF in the cytoplasm. glycine hydroxymethyltransferase (reversible) (No1), encoded by SHM2.
- L-homocysteine + L-serine + 1.292e-05 prot_P32582 -> H2O + L-cystathionine in the cytoplasm. cystathionine beta-synthase (No1), encoded by CYS4.
- H2O + L-cystathionine + 0.00015347 prot_P31373 -> 2-oxobutanoate + ammonium + L-cysteine in the cytoplasm. cystathionine g-lyase (No1), encoded by CYS3.
- L-cysteine + O-acetyl-L-homoserine + 2.2957e-06 prot_P47164 -> acetate + H+ + L-cystathionine in the cytoplasm. cystathionine gamma-synthase (No1), encoded by STR2.
- H+ + L-cystathionine + succinate -> pmet_r_0815_REV in the cytoplasm. O-succinylhomoserine lyase (L-cysteine) (reversible) (arm), encoded by HSU1 or YML082W or CYS3.
- 2.2957e-06 prot_Q12198 + pmet_r_0815_REV -> L-cysteine + O-succinyl-L-homoserine in the cytoplasm. O-succinylhomoserine lyase (L-cysteine) (reversible) (No1), encoded by HSU1.
- L-cysteine + O-succinyl-L-homoserine -> pmet_r_0815 in the cytoplasm. O-succinylhomoserine lyase (L-cysteine) (arm), encoded by HSU1 or YML082W or CYS3.
- pmet_r_0815 + 2.2957e-06 prot_Q12198 -> H+ + L-cystathionine + succinate in the cytoplasm. O-succinylhomoserine lyase (L-cysteine) (No1), encoded by HSU1.
- pmet_r_0815 + 2.2957e-06 prot_Q04533 -> H+ + L-cystathionine + succinate in the cytoplasm. O-succinylhomoserine lyase (L-cysteine) (No2), encoded by YML082W.
- 0.0018519 prot_P31373 + pmet_r_0815 -> H+ + L-cystathionine + succinate in the cytoplasm. O-succinylhomoserine lyase (L-cysteine) (No3), encoded by CYS3.
- 2.2957e-06 prot_Q04533 + pmet_r_0815_REV -> L-cysteine + O-succinyl-L-homoserine in the cytoplasm. O-succinylhomoserine lyase (L-cysteine) (reversible) (No2), encoded by YML082W.
- 0.00015347 prot_P31373 + pmet_r_0815_REV -> L-cysteine + O-succinyl-L-homoserine in the cytoplasm. O-succinylhomoserine lyase (L-cysteine) (reversible) (No3), encoded by CYS3.
- L-serine + 6.9444e-05 prot_P25379 -> ammonium + pyruvate in the cytoplasm. L-serine deaminase (No1), encoded by CHA1.
- H+ + pyruvate -> pmet_r_0959 in the cytoplasm. pyruvate decarboxylase (arm), encoded by PDC6 or PDC1 or PDC5.
- 4.4803e-06 prot_P26263 + pmet_r_0959 -> acetaldehyde + CO2 in the cytoplasm. pyruvate decarboxylase (No1), encoded by PDC6.
- 2 acetaldehyde -> pmet_r_0095 in the cytoplasm. acetaldehyde condensation (arm), encoded by PDC6 or PDC1 or PDC5.
- 4.4803e-06 prot_P26263 + pmet_r_0095 -> (R)-acetoin in the cytoplasm. acetaldehyde condensation (No1), encoded by PDC6.
- 4.4803e-06 prot_P06169 + pmet_r_0095 -> (R)-acetoin in the cytoplasm. acetaldehyde condensation (No2), encoded by PDC1.
- 4.4803e-06 prot_P16467 + pmet_r_0095 -> (R)-acetoin in the cytoplasm. acetaldehyde condensation (No3), encoded by PDC5.
- acetaldehyde + H+ + pyruvate -> pmet_r_0960 in the cytoplasm. pyruvate decarboxylase (acetoin-forming) (arm), encoded by PDC6 or PDC1 or PDC5.
- 4.4803e-06 prot_P26263 + pmet_r_0960 -> (R)-acetoin + CO2 in the cytoplasm. pyruvate decarboxylase (acetoin-forming) (No1), encoded by PDC6.
- 1.91571e-06 prot_P06169 + pmet_r_0960 -> (R)-acetoin + CO2 in the cytoplasm. pyruvate decarboxylase (acetoin-forming) (No2), encoded by PDC1.
- 4.4803e-06 prot_P16467 + pmet_r_0960 -> (R)-acetoin + CO2 in the cytoplasm. pyruvate decarboxylase (acetoin-forming) (No3), encoded by PDC5.
- acetaldehyde + H+ + NADH -> pmet_r_2115 in the cytoplasm. alcohol dehydrogenase, (acetaldehyde to ethanol) (arm), encoded by ADH5 or ADH1.
- 9.8155e-07 prot_P38113 + pmet_r_2115 -> ethanol + NAD in the cytoplasm. alcohol dehydrogenase, (acetaldehyde to ethanol) (No1), encoded by ADH5.
- ethanol + NAD + 1.9425e-06 prot_P00331 -> acetaldehyde + H+ + NADH in the cytoplasm. alcohol dehydrogenase (ethanol to acetaldehyde) (No1), encoded by ADH2.
- 3.0864e-07 prot_P00330 + pmet_r_2115 -> ethanol + NAD in the cytoplasm. alcohol dehydrogenase, (acetaldehyde to ethanol) (No2), encoded by ADH1.
- 1.91571e-06 prot_P06169 + pmet_r_0959 -> acetaldehyde + CO2 in the cytoplasm. pyruvate decarboxylase (No2), encoded by PDC1.
- 4.4803e-06 prot_P16467 + pmet_r_0959 -> acetaldehyde + CO2 in the cytoplasm. pyruvate decarboxylase (No3), encoded by PDC5.
- phosphoribosyl-formamido-carboxamide + THF -> pmet_r_0912_REV in the cytoplasm. phosphoribosylaminoimidazolecarboxamide formyltransferase (reversible) (arm), encoded by ADE16 or ADE17.
- 3.23e-05 prot_P54113 + pmet_r_0912_REV -> 10-formyl-THF + AICAR in the cytoplasm. phosphoribosylaminoimidazolecarboxamide formyltransferase (reversible) (No1), encoded by ADE16.
- 10-formyl-THF + AICAR -> pmet_r_0912 in the cytoplasm. phosphoribosylaminoimidazolecarboxamide formyltransferase (arm), encoded by ADE16 or ADE17.
- 3.23e-05 prot_P54113 + pmet_r_0912 -> phosphoribosyl-formamido-carboxamide + THF in the cytoplasm. phosphoribosylaminoimidazolecarboxamide formyltransferase (No1), encoded by ADE16.
- phosphoribosyl-formamido-carboxamide -> pmet_r_0570 in the cytoplasm. inosine monophosphate cyclohydrolase (arm), encoded by ADE16 or ADE17.
- pmet_r_0570 + 3.23e-05 prot_P54113 -> H2O + IMP in the cytoplasm. inosine monophosphate cyclohydrolase (No1), encoded by ADE16.
- H2O + IMP -> pmet_r_0570_REV in the cytoplasm. inosine monophosphate cyclohydrolase (reversible) (arm), encoded by ADE16 or ADE17.
- 3.23e-05 prot_P54113 + pmet_r_0570_REV -> phosphoribosyl-formamido-carboxamide in the cytoplasm. inosine monophosphate cyclohydrolase (reversible) (No1), encoded by ADE16.
- 3.23e-05 prot_P38009 + pmet_r_0570_REV -> phosphoribosyl-formamido-carboxamide in the cytoplasm. inosine monophosphate cyclohydrolase (reversible) (No2), encoded by ADE17.
- pmet_r_0570 + 3.23e-05 prot_P38009 -> H2O + IMP in the cytoplasm. inosine monophosphate cyclohydrolase (No2), encoded by ADE17.
- 3.23e-05 prot_P38009 + pmet_r_0912 -> phosphoribosyl-formamido-carboxamide + THF in the cytoplasm. phosphoribosylaminoimidazolecarboxamide formyltransferase (No2), encoded by ADE17.
- 3.23e-05 prot_P38009 + pmet_r_0912_REV -> 10-formyl-THF + AICAR in the cytoplasm. phosphoribosylaminoimidazolecarboxamide formyltransferase (reversible) (No2), encoded by ADE17.
- keto-phenylpyruvate + L-alanine + 1.8038e-07 prot_P38840 -> L-phenylalanine + pyruvate in the cytoplasm. phenylalanine transaminase (reversible) (No1), encoded by ARO9.
- 9.992e-07 prot_P53090 + pmet_r_0018_REV -> 2-oxoadipic acid + L-glutamate in the cytoplasm. 2-aminoadipate transaminase (reversible) (No2), encoded by ARO8.
- 3.6216e-05 prot_P47039 + pmet_r_0018_REV -> 2-oxoadipic acid + L-glutamate in the cytoplasm. 2-aminoadipate transaminase (reversible) (No3), encoded by BNA3.
- ATP + L-aspartate + L-citrulline + 1.6101e-05 prot_P22768 -> (N(omega)-L-arginino)succinic acid + AMP + diphosphate + H+ in the cytoplasm. argininosuccinate synthase (No1), encoded by ARG1.
- (N(omega)-L-arginino)succinic acid + 9.4805e-08 prot_P04076 -> fumarate + L-arginine in the cytoplasm. argininosuccinate lyase (No1), encoded by ARG4.
- fumarate + H2O + 2.6838e-07 prot_P08417 -> (S)-malate in the cytoplasm. fumarase, cytoplasmic (No1), encoded by FUM1.
- (S)-malate + NAD + 1.5432e-05 prot_P22133 -> H+ + NADH + oxaloacetate in the cytoplasm. malate dehydrogenase, cytoplasmic (No1), encoded by MDH2.
- ATP + oxaloacetate + 4.4803e-06 prot_P10963 -> ADP + CO2 + phosphoenolpyruvate in the cytoplasm. phosphoenolpyruvate carboxykinase (No1), encoded by PCK1.
- D-erythrose 4-phosphate + H2O + phosphoenolpyruvate -> pmet_r_0042 in the cytoplasm. 3-deoxy-D-arabino-heptulosonate 7-phosphate synthetase (arm), encoded by ARO4 or ARO3.
- 2.2769e-06 prot_P32449 + pmet_r_0042 -> 7-phospho-2-dehydro-3-deoxy-D-arabino-heptonic acid + phosphate in the cytoplasm. 3-deoxy-D-arabino-heptulosonate 7-phosphate synthetase (No1), encoded by ARO4.
- 7-phospho-2-dehydro-3-deoxy-D-arabino-heptonic acid + 8.9606e-07 prot_P08566 -> 3-dehydroquinate + phosphate in the cytoplasm. 3-dehydroquinate synthase (No1), encoded by ARO1.
- 3-dehydroquinate + 8.9606e-07 prot_P08566 -> 3-dehydroshikimate + H2O in the cytoplasm. 3-dehydroquinate dehydratase (No1), encoded by ARO1.
- 3-dehydroshikimate + H+ + NADPH + 2.898e-06 prot_P08566 -> NADP(+) + shikimate in the cytoplasm. shikimate dehydrogenase (No1), encoded by ARO1.
- ATP + shikimate + 4.6296e-06 prot_P08566 -> 3-phosphoshikimic acid + ADP + H+ in the cytoplasm. shikimate kinase (No1), encoded by ARO1.
- 3-phosphoshikimic acid + phosphoenolpyruvate + 8.2672e-06 prot_P08566 -> 5-O-(1-carboxyvinyl)-3-phosphoshikimic acid + phosphate in the cytoplasm. 3-phosphoshikimate 1-carboxyvinyltransferase (No1), encoded by ARO1.
- 5-O-(1-carboxyvinyl)-3-phosphoshikimic acid + 0.00031928 prot_P28777 -> chorismate + phosphate in the cytoplasm. chorismate synthase (No1), encoded by ARO2.
- chorismate + L-glutamine + 0.00047893 prot_P00899 + 0.00047893 prot_P00937 -> anthranilate + H+ + L-glutamate + pyruvate in the cytoplasm. anthranilate synthase (No1), encoded by TRP2 and TRP3.
- chorismate + 7.6947e-07 prot_P32178 -> prephenate in the cytoplasm. chorismate mutase (No1), encoded by ARO7.
- H+ + prephenate + 1.4378e-07 prot_P32452 -> CO2 + H2O + keto-phenylpyruvate in the cytoplasm. prephenate dehydratase (No1), encoded by PHA2.
- 2.2769e-06 prot_P14843 + pmet_r_0042 -> 7-phospho-2-dehydro-3-deoxy-D-arabino-heptonic acid + phosphate in the cytoplasm. 3-deoxy-D-arabino-heptulosonate 7-phosphate synthetase (No2), encoded by ARO3.
- ADP + H+ + phosphoenolpyruvate -> pmet_r_0962 in the cytoplasm. pyruvate kinase (arm), encoded by CDC19 or PYK2.
- pmet_r_0962 + 1.1973e-06 prot_P00549 -> ATP + pyruvate in the cytoplasm. pyruvate kinase (No1), encoded by CDC19.
- pmet_r_0962 + 1.1973e-06 prot_P52489 -> ATP + pyruvate in the cytoplasm. pyruvate kinase (No2), encoded by PYK2.
- H2O + phosphoenolpyruvate -> pmet_r_0366_REV in the cytoplasm. enolase (reversible) (arm), encoded by ERR2 or ENO1 or ENO2 or ERR3 or ERR1.
- 8.1531e-06 prot_P0CX11 + pmet_r_0366_REV -> 2-phospho-D-glyceric acid in the cytoplasm. enolase (reversible) (No1), encoded by ERR2.
- 2-phospho-D-glyceric acid -> pmet_r_0366 in the cytoplasm. enolase (arm), encoded by ERR2 or ENO1 or ENO2 or ERR3 or ERR1.
- pmet_r_0366 + 1.2077e-06 prot_P0CX11 -> H2O + phosphoenolpyruvate in the cytoplasm. enolase (No1), encoded by ERR2.
- pmet_r_0366 + 1.20773e-06 prot_P00924 -> H2O + phosphoenolpyruvate in the cytoplasm. enolase (No2), encoded by ENO1.
- pmet_r_0366 + 3.9124e-06 prot_P00925 -> H2O + phosphoenolpyruvate in the cytoplasm. enolase (No3), encoded by ENO2.
- pmet_r_0366 + 1.2077e-06 prot_P42222 -> H2O + phosphoenolpyruvate in the cytoplasm. enolase (No4), encoded by ERR3.
- pmet_r_0366 + 1.2077e-06 prot_P0CX10 -> H2O + phosphoenolpyruvate in the cytoplasm. enolase (No5), encoded by ERR1.
- 2-phospho-D-glyceric acid -> pmet_r_0893_REV in the cytoplasm. phosphoglycerate mutase (reversible) (arm), encoded by YOR283W or GPM1.
- 3.3347e-07 prot_Q12040 + pmet_r_0893_REV -> 3-phosphonato-D-glycerate(3-) in the cytoplasm. phosphoglycerate mutase (reversible) (No1), encoded by YOR283W.
- 3-phosphonato-D-glycerate(3-) -> pmet_r_0893 in the cytoplasm. phosphoglycerate mutase (arm), encoded by YOR283W or GPM1.
- pmet_r_0893 + 3.3347e-07 prot_Q12040 -> 2-phospho-D-glyceric acid in the cytoplasm. phosphoglycerate mutase (No1), encoded by YOR283W.
- 4.8225e-07 prot_P00950 + pmet_r_0893 -> 2-phospho-D-glyceric acid in the cytoplasm. phosphoglycerate mutase (No2), encoded by GPM1.
- 3-phosphonato-D-glycerate(3-) + ATP + 5.1757e-07 prot_P00560 -> 1,3-bisphospho-D-glycerate + ADP in the cytoplasm. phosphoglycerate kinase (reversible) (No1), encoded by PGK1.
- 1,3-bisphospho-D-glycerate + H+ + NADH -> pmet_r_0486_REV in the cytoplasm. glyceraldehyde-3-phosphate dehydrogenase (reversible) (arm), encoded by TDH3 or TDH1 or TDH2.
- 3.0525e-05 prot_P00359 + pmet_r_0486_REV -> glyceraldehyde 3-phosphate + NAD + phosphate in the cytoplasm. glyceraldehyde-3-phosphate dehydrogenase (reversible) (No1), encoded by TDH3.
- glyceraldehyde 3-phosphate + sedoheptulose 7-phosphate -> pmet_r_1048 in the cytoplasm. transaldolase (arm), encoded by NQM1 or TAL1.
- pmet_r_1048 + 2.1368e-05 prot_P53228 -> D-erythrose 4-phosphate + D-fructose 6-phosphate in the cytoplasm. transaldolase (No1), encoded by NQM1.
- D-erythrose 4-phosphate + D-xylulose 5-phosphate -> pmet_r_1050 in the cytoplasm. transketolase 2 (arm), encoded by TKL2 or TKL1.
- 4.0258e-06 prot_P33315 + pmet_r_1050 -> D-fructose 6-phosphate + glyceraldehyde 3-phosphate in the cytoplasm. transketolase 2 (No1), encoded by TKL2.
- D-fructose 6-phosphate + L-glutamine -> pmet_r_0477 in the cytoplasm. glutamine-fructose-6-phosphate transaminase (arm), encoded by YMR084W or GFA1.